191610.3 (emmamglass/ProbioticsAndWomensHealth): Carotenoid biosynthesis
Organism: Corynebacterium atypicum
3 reactions and 1 gene.
The model file names no subsystems; reactions are grouped by the subsystem or pathway that their identifiers have in BiGG, VMH, KEGG or MetaCyc, so a group may be only a fragment of its pathway.
Identifiers like cfk:CFRA_09310 are KEGG genes, often of other species, which seem to stand in for this genome's matching genes.

1. Prephytoene-Diphosphate Synthase (rxn27520_c), EC 2.5.1.32, 2.5.1.99
   2 Geranylgeranyl diphosphate => PPi + H+ + Prephytoene diphosphate  (cytosol)
   Genes: cfk:CFRA_09310

2. Prephytoene-Diphosphate Synthase (rxn28890_c), EC 2.5.1.32
   Prephytoene diphosphate <=> 15-cis-Phytoene + PPi + H+  (cytosol)
   Genes: cfk:CFRA_09310

3. PSase (rxn28382_c), EC 2.5.1.32
   Prephytoene diphosphate <=> Phytoene + PPi + H+  (cytosol)
   Genes: cfk:CFRA_09310